One subsystem of KBase model GCF_000304455.1, a genome-scale metabolic model of Cardinium endosymbiont cEper1 of Encarsia pergandiella: 7 reactions and 2 genes.
The model file names no subsystems; reactions are grouped by the subsystem or pathway that their identifiers have in BiGG, VMH, KEGG or MetaCyc, so a group may be only a fragment of its pathway.

1. Biotin synthase, EC 2.8.1.6
   S-Adenosyl-L-methionine + S + Dethiobiotin => L-Methionine + H+ + BIOT + 5'-Deoxyadenosine  (cytosol)
   Genes: AL022_RS02555

2. thiazole phosphate synthesis
   ATP + L-Tyrosine + L-Cysteine + 1-deoxy-D-xylulose5-phosphate => H2O + CO2 + PPi + AMP + L-Alanine + 2 H+ + 4-Methyl-5--2-phosphoethyl-thiazole + 4-Hydroxy-benzylalcohol  (cytosol)
   Genes: AL022_RS03705

3. S-adenosylmethione:2-demethylmenaquinone methyltransferase
   S-Adenosyl-L-methionine + 2-Demethylmenaquinone 8 => S-Adenosyl-homocysteine + H+ + Menaquinone 8  (cytosol)

4. 2C-methyl-D-erythritol 2,4 cyclodiphosphate dehydratase
   NADH + H+ + 2-C-methyl-D-erythritol2-4-cyclodiphosphate => H2O + NAD + 1-Hydroxy-2-methyl-2-butenyl 4-diphosphate  (cytosol)

5. 4-amino-2-methyl-5-phosphomethylpyrimidine synthetase
   H2O + NAD + AIR => NADH + 2 Formate + 4 H+ + 4-Amino-5-phosphomethyl-2-methylpyrimidine  (cytosol)

6. 2-Methyl-4-amino-5-hydroxymethylpyrimidine diphosphatase
   Phosphate + 2 H+ + 4-Amino-5-phosphomethyl-2-methylpyrimidine => H2O + 4-Amino-2-methyl-5-diphosphomethylpyrimidine  (cytosol)

7. protoporphyrinogen oxidase (anaerobic), EC 1.3.3.4
   3 Fumarate + ProtoporphyrinogenIX => 3 Succinate + Protoporphyrin  (cytosol)

Genes: AL022_RS02555, AL022_RS03705

Subsystem: Cofactor and Prosthetic Group Biosynthesis